One subsystem of Path2Models BMID000000140239, a genome-scale metabolic model of Pseudomonas fluorescens (strain Pf-5 / ATCC BAA-477): 2 reactions and 3 genes.
The model assigns no subsystems; reactions are grouped by the KEGG pathway of their KEGG reaction, so a group may be only a fragment of its pathway. Arrows are two-way because the pipeline did not curate directions.

1. D-alanine:D-alanine ligase (ADP-forming), EC 6.3.2.4
   H(+) + D-alanyl-D-alanine + ADP + phosphate <=> 2 D-alanine zwitterion + ATP  (intracellular)
   Genes: PFL_5059 or PFL_5194

2. alanine racemase, EC 5.1.1.1
   D-alanine zwitterion <=> L-alanine zwitterion  (intracellular)
   Genes: PFL_6036

Subsystem: D-Alanine metabolism